Path2Models BMID000000140777: Biosynthesis of unsaturated fatty acids
Organism: Mycobacterium bovis (strain ATCC BAA-935 / AF2122/97)
12 reactions and 13 genes.
The model assigns no subsystems; reactions are grouped by the KEGG pathway of their KEGG reaction, so a group may be only a fragment of its pathway. Arrows are two-way because the pipeline did not curate directions.

1. Acyl-[acyl-carrier-protein],hydrogen-donor:oxygen oxidoreductase, EC 1.14.19.2
   Oleoyl-[acyl-carrier protein] + 2 H2O + an oxidized electron acceptor <-> Octadecanoyl-[acyl-carrier protein] + AH2 + dioxygen  (intracellular)
   Genes: Mb0847c or Mb1124

2. R07765, EC 1.3.1.93
   H(+) + NADH(2-) + (2E)-Octadecenoyl-[acp] <-> Octadecanoyl-[acyl-carrier protein] + NAD(+)  (intracellular)
   Genes: Mb2553c

3. steroyl-CoA,hydrogen-donor:oxygen oxidoreductase, EC 1.14.19.1
   2 H(+) + 2 ferrocytochrome b5 + stearoyl-CoA(4-) + dioxygen <-> 2 ferricytochrome b5 + 2 H2O + oleoyl-CoA(4-)  (intracellular)
   Genes: Mb0847c or Mb1124

4. Oleoyl-CoA hydrolase, EC 3.1.2.-, 3.1.2.2, 3.1.2.20
   H2O + oleoyl-CoA(4-) <-> H(+) + CoA + oleate  (intracellular)
   Genes: Mb1644 or Mb2637c

5. R07763, EC 1.1.1.100
   H(+) + 3-Oxostearoyl-[acp] + NADPH <-> 3-Hydroxyoctadecanoyl-[acp] + NADP(+)  (intracellular)
   Genes: Mb0248c or Mb1385 or Mb3532c or Mb3589c or Mb2553c

6. R07764, EC 4.2.1.134
   H2O + (2E)-Octadecenoyl-[acp] <-> 3-Hydroxyoctadecanoyl-[acp]  (intracellular)
   Genes: Mb2553c

7. R07759, EC 1.1.1.-, 1.1.1.211, 1.1.1.330
   H(+) + 3-oxooctadecanoyl-CoA(4-) + NADPH <-> 3-hydroxyoctadecanoyl-CoA(4-) + NADP(+)  (intracellular)
   Genes: Mb0248c or Mb1385 or Mb3532c or Mb3589c

8. R07762, EC 2.3.1.179, 2.3.1.199, 2.3.1.41
   CO(2) + 3-Oxostearoyl-[acp] + holo-[acyl-carrier protein] <-> carboxyacetyl-[acyl-carrier protein] + palmitoyl-[acyl-carrier protein]  (intracellular)
   Genes: Mb2553c

9. R07951, EC 4.2.1.-
   H2O + (2E,6Z,9Z,12Z,15Z,18Z)-Tetracosahexa-2,6,9,12,15,18-enoyl-CoA <-> (6Z,9Z,12Z,15Z,18Z)-3-Hydroxytetracosapenta-6,9,12,15,18-enoyl-CoA  (intracellular)
   Genes: Mb0883

10. Stearoyl-CoA hydrolase, EC 3.1.2.2, 3.1.2.20
   H2O + stearoyl-CoA(4-) <-> H(+) + CoA + stearate  (intracellular)
   Genes: Mb1644 or Mb2637c

11. Palmitoyl-CoA hydrolase, EC 3.1.2.2, 3.1.2.22
   H2O + palmitoyl-CoA <-> H(+) + palmitate + CoA  (intracellular)
   Genes: Mb1644 or Mb2637c or Mb0220 or Mb2209 or Mb2210

12. R07935, EC 4.2.1.-, 4.2.1.74
   H2O + (2E,6Z,9Z,12Z,15Z,18Z,21Z)-Tetracosahepta-2,6,9,12,15,18,21-enoyl- CoA <-> (6Z,9Z,12Z,15Z,18Z,21Z)-3-Hydroxytetracosahexa-6,9,12,15,18,21- enoyl-CoA  (intracellular)
   Genes: Mb0883